One subsystem of GCF_964246375.1 (pascalaldo/bigg_models_data), a genome-scale metabolic model of an organism or community that the file does not name: 122 reactions and 172 genes.
The model file names no subsystems; reactions are grouped by the subsystem or pathway that their identifiers have in BiGG, VMH, KEGG or MetaCyc, so a group may be only a fragment of its pathway.

reaction | equation | compartment | EC | gene rule | PMID
2  hydroxymethyl phenol transport inout via proton symport | 2 Hydroxymethyl phenol [extracellular space] + H+ [extracellular space] ⇌ 2 Hydroxymethyl phenol [cytosol] + H+ [cytosol] | several | - | - | -
2 Phosphoglycolate transport inout via proton symport | 2-Phosphoglycolate [extracellular space] + H+ [extracellular space] ⇌ 2-Phosphoglycolate [cytosol] + H+ [cytosol] | several | - | - | -
N-Acetyl-D-glucosamine transport via PEP:Pyr PTS | N-Acetyl-D-glucosamine [extracellular space] + Phosphoenolpyruvate [cytosol] → N-Acetyl-D-glucosamine 6-phosphate [cytosol] + Pyruvate [cytosol] | several | - | CLOINNGCF_964246375_05535 or (CLOINNGCF_964246375_00870 and CLOINNGCF_964246375_18665) or (CLOINNGCF_964246375_00870 and CLOINNGCF_964246375_11710 and CLOINNGCF_964246375_18665) | -
Galactose transport via PTS | D-Galactose [extracellular space] + Phosphoenolpyruvate [cytosol] ⇌ D-Galactose 6-phosphate [cytosol] + Pyruvate [cytosol] | several | - | CLOINNGCF_964246375_00870 and CLOINNGCF_964246375_18665 | -
Lactose transport via PEP:Pyr PTS | Lactose [extracellular space] + Phosphoenolpyruvate [cytosol] ⇌ Lactose-6-phosphate [cytosol] + Pyruvate [cytosol] | several | - | - | -
Dipeptide transport via ABC system ala-gln | Ala-Gln [extracellular space] + ATP [cytosol] + H2O [cytosol] → ADP [cytosol] + Ala-Gln [cytosol] + H+ [cytosol] + Phosphate [cytosol] | several | - | - | -
Dipeptide transport via ABC system ala-gly | L-alanylglycine [extracellular space] + ATP [cytosol] + H2O [cytosol] → ADP [cytosol] + L-alanylglycine [cytosol] + H+ [cytosol] + Phosphate [cytosol] | several | - | - | -
Dipeptide transport via ABC system ala-his | Ala-His [extracellular space] + ATP [cytosol] + H2O [cytosol] → ADP [cytosol] + Ala-His [cytosol] + H+ [cytosol] + Phosphate [cytosol] | several | - | - | -
Dipeptide transport via ABC system ala-leu | Ala-Leu [extracellular space] + ATP [cytosol] + H2O [cytosol] → ADP [cytosol] + Ala-Leu [cytosol] + H+ [cytosol] + Phosphate [cytosol] | several | - | - | -
Dipeptide transport via ABC system ala-thr | Ala-L-Thr-L [extracellular space] + ATP [cytosol] + H2O [cytosol] → ADP [cytosol] + Ala-L-Thr-L [cytosol] + H+ [cytosol] + Phosphate [cytosol] | several | - | - | -
L-alanine transport via ABC system | L-Alanine [extracellular space] + ATP [cytosol] + H2O [cytosol] → ADP [cytosol] + L-Alanine [cytosol] + H+ [cytosol] + Phosphate [cytosol] | several | - | CLOINNGCF_964246375_09155 or CLOINNGCF_964246375_09160 or CLOINNGCF_964246375_19975 or (CLOINNGCF_964246375_18195 and CLOINNGCF_964246375_18200 and CLOINNGCF_964246375_18205 and CLOINNGCF_964246375_18210 and CLOINNGCF_964246375_18215) | -
Arbutin transport via PEPPyr PTS | Arbutin [extracellular space] + Phosphoenolpyruvate [cytosol] → Arbutin 6-phosphate [cytosol] + Pyruvate [cytosol] | several | - | CLOINNGCF_964246375_10740 or (CLOINNGCF_964246375_00870 and CLOINNGCF_964246375_18665) or (CLOINNGCF_964246375_00870 and CLOINNGCF_964246375_12490 and CLOINNGCF_964246375_18665) | -
L-arabinose transport via ABC system | L-Arabinose [extracellular space] + ATP [cytosol] + H2O [cytosol] → ADP [cytosol] + L-Arabinose [cytosol] + H+ [cytosol] + Phosphate [cytosol] | several | 3.6.3.17 | CLOINNGCF_964246375_06065 and CLOINNGCF_964246375_06070 | -
L-arabinose transport via proton symport | L-Arabinose [extracellular space] + H+ [extracellular space] → L-Arabinose [cytosol] + H+ [cytosol] | several | - | CLOINNGCF_964246375_05780 | -
L-ascorbate transport via PEP:Pyr PTS | L-Ascorbate [extracellular space] + Phosphoenolpyruvate [cytosol] → L-ascorbate-6-phosphate [cytosol] + Pyruvate [cytosol] | several | - | CLOINNGCF_964246375_00870 and CLOINNGCF_964246375_04650 and CLOINNGCF_964246375_04655 and CLOINNGCF_964246375_18665 | -
L-aspartate transport via ABC system | L-Aspartate [extracellular space] + ATP [cytosol] + H2O [cytosol] → ADP [cytosol] + L-Aspartate [cytosol] + H+ [cytosol] + Phosphate [cytosol] | several | 3.6.3.21 | CLOINNGCF_964246375_09155 or CLOINNGCF_964246375_09160 or CLOINNGCF_964246375_19975 or (CLOINNGCF_964246375_10150 and CLOINNGCF_964246375_19980) | -
Biotin ABC transporter | ATP [cytosol] + Biotin [extracellular space] + H2O [cytosol] → ADP [cytosol] + Biotin [cytosol] + H+ [cytosol] + Phosphate [cytosol] | several | - | CLOINNGCF_964246375_09195 and CLOINNGCF_964246375_12460 and CLOINNGCF_964246375_12465 and CLOINNGCF_964246375_12470 | -
Calcium efflux  via ABC system | ATP [cytosol] + Calcium [cytosol] + H2O [cytosol] → ADP [cytosol] + Calcium [extracellular space] + H+ [cytosol] + Phosphate [cytosol] | several | 3.6.3.8 | CLOINNGCF_964246375_07940 | -
Cadmium transport out via ABC system | ATP [cytosol] + Cadmium [cytosol] + H2O [cytosol] → ADP [cytosol] + Cadmium [extracellular space] + H+ [cytosol] + Phosphate [cytosol] | several | 3.6.3.3, 3.6.3.46 | CLOINNGCF_964246375_01335 | -
Choline sulfate transport in via ABC system | ATP [cytosol] + Choline sulfate [extracellular space] + H2O [cytosol] → ADP [cytosol] + Choline sulfate [cytosol] + H+ [cytosol] + Phosphate [cytosol] | several | - | CLOINNGCF_964246375_12020 or CLOINNGCF_964246375_14620 | -
L-cysteine transport via ABC system | ATP [cytosol] + L-Cysteine [extracellular space] + H2O [cytosol] → ADP [cytosol] + L-Cysteine [cytosol] + H+ [cytosol] + Phosphate [cytosol] | several | 3.6.3.21 | CLOINNGCF_964246375_09155 or CLOINNGCF_964246375_09160 or CLOINNGCF_964246375_14500 or CLOINNGCF_964246375_19975 | -
D-alanine transport via proton symport | D-Alanine [extracellular space] + H+ [extracellular space] → D-Alanine [cytosol] + H+ [cytosol] | several | - | CLOINNGCF_964246375_01315 or CLOINNGCF_964246375_09005 | -
Dipeptide transport via ABC system  ala asp | Ala L asp L [extracellular space] + ATP [cytosol] + H2O [cytosol] → ADP [cytosol] + Ala L asp L [cytosol] + H+ [cytosol] + Phosphate [cytosol] | several | - | CLOINNGCF_964246375_18225 and CLOINNGCF_964246375_18230 and CLOINNGCF_964246375_18235 and CLOINNGCF_964246375_18300 | -
Dipeptide transport via ABC system  gly glu | ATP [cytosol] + Gly glu L [extracellular space] + H2O [cytosol] → ADP [cytosol] + Gly glu L [cytosol] + H+ [cytosol] + Phosphate [cytosol] | several | - | CLOINNGCF_964246375_18225 and CLOINNGCF_964246375_18230 and CLOINNGCF_964246375_18235 and CLOINNGCF_964246375_18300 | -
Dipeptide transport via ABC system  met ala | ATP [cytosol] + H2O [cytosol] + Met L ala L C8H16N2O3S [extracellular space] → ADP [cytosol] + H+ [cytosol] + Met L ala L C8H16N2O3S [cytosol] + Phosphate [cytosol] | several | - | CLOINNGCF_964246375_18225 and CLOINNGCF_964246375_18230 and CLOINNGCF_964246375_18235 and CLOINNGCF_964246375_18300 | -
Dipeptide transport via ABC system  gly asp | ATP [cytosol] + Gly asp L [extracellular space] + H2O [cytosol] → ADP [cytosol] + Gly asp L [cytosol] + H+ [cytosol] + Phosphate [cytosol] | several | - | CLOINNGCF_964246375_18225 and CLOINNGCF_964246375_18230 and CLOINNGCF_964246375_18235 and CLOINNGCF_964246375_18300 | -
Dipeptide transport via ABC system  gly pro L | ATP [cytosol] + Gly pro L C7H12N2O3 [extracellular space] + H2O [cytosol] → ADP [cytosol] + Gly pro L C7H12N2O3 [cytosol] + H+ [cytosol] + Phosphate [cytosol] | several | - | CLOINNGCF_964246375_18225 and CLOINNGCF_964246375_18230 and CLOINNGCF_964246375_18235 and CLOINNGCF_964246375_18300 | -
Dipeptide transport via ABC system  cgly | ATP [cytosol] + Cys Gly [extracellular space] + H2O [cytosol] → ADP [cytosol] + Cys Gly [cytosol] + H+ [cytosol] + Phosphate [cytosol] | several | - | CLOINNGCF_964246375_18225 and CLOINNGCF_964246375_18230 and CLOINNGCF_964246375_18235 and CLOINNGCF_964246375_18300 | -
Dipeptide transport via ABC system  ala glu | Ala L glu L [extracellular space] + ATP [cytosol] + H2O [cytosol] → ADP [cytosol] + Ala L glu L [cytosol] + H+ [cytosol] + Phosphate [cytosol] | several | - | CLOINNGCF_964246375_18225 and CLOINNGCF_964246375_18230 and CLOINNGCF_964246375_18235 and CLOINNGCF_964246375_18300 | -
Dipeptide transport via ABC system  gly asn | ATP [cytosol] + Gly asn L [extracellular space] + H2O [cytosol] → ADP [cytosol] + Gly asn L [cytosol] + H+ [cytosol] + Phosphate [cytosol] | several | - | CLOINNGCF_964246375_18225 and CLOINNGCF_964246375_18230 and CLOINNGCF_964246375_18235 and CLOINNGCF_964246375_18300 | -
D-serine transport via proton symport | H+ [extracellular space] + D-Serine [extracellular space] → H+ [cytosol] + D-Serine [cytosol] | several | - | CLOINNGCF_964246375_01315 | -
Iron (II) transport via ABC system | ATP [cytosol] + Fe2+ [extracellular space] + H2O [cytosol] → ADP [cytosol] + Fe2+ [cytosol] + H+ [cytosol] + Phosphate [cytosol] | several | - | CLOINNGCF_964246375_03085 or CLOINNGCF_964246375_06620 or CLOINNGCF_964246375_08730 or CLOINNGCF_964246375_10205 or (CLOINNGCF_964246375_08725 and CLOINNGCF_964246375_08730) | -
Iron (III) transport via ABC system | ATP [cytosol] + Iron (Fe3+) [extracellular space] + H2O [cytosol] → ADP [cytosol] + Iron (Fe3+) [cytosol] + H+ [cytosol] + Phosphate [cytosol] | several | 3.6.3.30 | CLOINNGCF_964246375_03930 or CLOINNGCF_964246375_03935 or CLOINNGCF_964246375_03940 or CLOINNGCF_964246375_12425 or (CLOINNGCF_964246375_03930 and CLOINNGCF_964246375_03935) or (CLOINNGCF_964246375_03930 and CLOINNGCF_964246375_03940) or (CLOINNGCF_964246375_03935 and CLOINNGCF_964246375_03940) or (CLOINNGCF_964246375_03930 and CLOINNGCF_964246375_03935 and CLOINNGCF_964246375_03940) | -
Iron  III  dicitrate transport via ABC system | ATP [cytosol] + 2 Citrate [extracellular space] + Iron (Fe3+) [extracellular space] + H2O [cytosol] → ADP [cytosol] + 2 Citrate [cytosol] + Iron (Fe3+) [cytosol] + H+ [cytosol] + Phosphate [cytosol] | several | - | CLOINNGCF_964246375_03930 or CLOINNGCF_964246375_03940 or (CLOINNGCF_964246375_03930 and CLOINNGCF_964246375_03940) | -
D-fructose transport via PEP:Pyr PTS | D-Fructose [extracellular space] + Phosphoenolpyruvate [cytosol] → D-Fructose 1-phosphate [cytosol] + Pyruvate [cytosol] | several | - | CLOINNGCF_964246375_07245 or CLOINNGCF_964246375_14080 or (CLOINNGCF_964246375_00195 and CLOINNGCF_964246375_00200) or (CLOINNGCF_964246375_04625 and CLOINNGCF_964246375_09230) or (CLOINNGCF_964246375_11555 and CLOINNGCF_964246375_11560) or (CLOINNGCF_964246375_11730 and CLOINNGCF_964246375_11735) or (CLOINNGCF_964246375_00870 and CLOINNGCF_964246375_07250 and CLOINNGCF_964246375_18665) or (CLOINNGCF_964246375_00870 and CLOINNGCF_964246375_10185 and CLOINNGCF_964246375_18665) or (CLOINNGCF_964246375_00870 and CLOINNGCF_964246375_10190 and CLOINNGCF_964246375_18665) or (CLOINNGCF_964246375_00870 and CLOINNGCF_964246375_10195 and CLOINNGCF_964246375_18665) or (CLOINNGCF_964246375_00870 and CLOINNGCF_964246375_14080 and CLOINNGCF_964246375_18665) or (CLOINNGCF_964246375_00870 and CLOINNGCF_964246375_18665 and CLOINNGCF_964246375_19210) or (CLOINNGCF_964246375_08680 and CLOINNGCF_964246375_11375 and CLOINNGCF_964246375_11380) or (CLOINNGCF_964246375_05580 and CLOINNGCF_964246375_07710 and CLOINNGCF_964246375_13825 and CLOINNGCF_964246375_16965) or (CLOINNGCF_964246375_10075 and CLOINNGCF_964246375_10080 and CLOINNGCF_964246375_10085 and CLOINNGCF_964246375_10095) or (CLOINNGCF_964246375_12270 and CLOINNGCF_964246375_16865 and CLOINNGCF_964246375_18860 and CLOINNGCF_964246375_21445) or (CLOINNGCF_964246375_00870 and CLOINNGCF_964246375_12160 and CLOINNGCF_964246375_12170 and CLOINNGCF_964246375_16970 and CLOINNGCF_964246375_18665) | -
Galactitol transport via PEP:Pyr PTS | Galactitol [extracellular space] + Phosphoenolpyruvate [cytosol] → Galactitol 1-phosphate [cytosol] + Pyruvate [cytosol] | several | - | (CLOINNGCF_964246375_00870 and CLOINNGCF_964246375_18665) or (CLOINNGCF_964246375_00375 and CLOINNGCF_964246375_00385 and CLOINNGCF_964246375_19020) or (CLOINNGCF_964246375_00375 and CLOINNGCF_964246375_04840 and CLOINNGCF_964246375_19015) or (CLOINNGCF_964246375_04420 and CLOINNGCF_964246375_11445 and CLOINNGCF_964246375_19020) or (CLOINNGCF_964246375_00375 and CLOINNGCF_964246375_00870 and CLOINNGCF_964246375_11445 and CLOINNGCF_964246375_18665 and CLOINNGCF_964246375_19020) | -
D-glucosamine transport via PEP:Pyr PTS | D-Glucosamine [extracellular space] + Phosphoenolpyruvate [cytosol] → D-Glucosamine 6-phosphate [cytosol] + Pyruvate [cytosol] | several | - | CLOINNGCF_964246375_12490 or (CLOINNGCF_964246375_00870 and CLOINNGCF_964246375_18665) or (CLOINNGCF_964246375_00870 and CLOINNGCF_964246375_05535 and CLOINNGCF_964246375_18665) | -
D-glucose transport via ABC system | ATP [cytosol] + D-Glucose [extracellular space] + H2O [cytosol] → ADP [cytosol] + D-Glucose [cytosol] + H+ [cytosol] + Phosphate [cytosol] | several | 3.6.3.17 | CLOINNGCF_964246375_05670 or (CLOINNGCF_964246375_00285 and CLOINNGCF_964246375_06065 and CLOINNGCF_964246375_06070) | -
D-glucose transport via PEP:Pyr PTS | D-Glucose [extracellular space] + Phosphoenolpyruvate [cytosol] → D-Glucose 6-phosphate [cytosol] + Pyruvate [cytosol] | several | - | CLOINNGCF_964246375_05525 or CLOINNGCF_964246375_10115 or CLOINNGCF_964246375_12490 or CLOINNGCF_964246375_14440 or (CLOINNGCF_964246375_07630 and CLOINNGCF_964246375_10740) or (CLOINNGCF_964246375_00870 and CLOINNGCF_964246375_10185 and CLOINNGCF_964246375_18665) or (CLOINNGCF_964246375_00870 and CLOINNGCF_964246375_10190 and CLOINNGCF_964246375_18665) or (CLOINNGCF_964246375_00870 and CLOINNGCF_964246375_10195 and CLOINNGCF_964246375_18665) or (CLOINNGCF_964246375_00870 and CLOINNGCF_964246375_11710 and CLOINNGCF_964246375_18665) or (CLOINNGCF_964246375_00870 and CLOINNGCF_964246375_10175 and CLOINNGCF_964246375_11710 and CLOINNGCF_964246375_18665) | -
L-glutamine transport via ABC system | ATP [cytosol] + L-Glutamine [extracellular space] + H2O [cytosol] → ADP [cytosol] + L-Glutamine [cytosol] + H+ [cytosol] + Phosphate [cytosol] | several | 3.6.3.21 | CLOINNGCF_964246375_09155 or CLOINNGCF_964246375_09160 or CLOINNGCF_964246375_14500 or CLOINNGCF_964246375_19975 | -
L-glutamate transport via ABC system | ATP [cytosol] + L-Glutamate [extracellular space] + H2O [cytosol] → ADP [cytosol] + L-Glutamate [cytosol] + H+ [cytosol] + Phosphate [cytosol] | several | 3.6.3.21 | CLOINNGCF_964246375_09155 or CLOINNGCF_964246375_09160 or CLOINNGCF_964246375_19975 or (CLOINNGCF_964246375_10150 and CLOINNGCF_964246375_19980) | -
Na+/glutamate symport | L-Glutamate [extracellular space] + Sodium [extracellular space] → L-Glutamate [cytosol] + Sodium [cytosol] | several | - | CLOINNGCF_964246375_12450 | -
Glycine betaine transport via ABC system | ATP [cytosol] + Glycine betaine [extracellular space] + H2O [cytosol] → ADP [cytosol] + Glycine betaine [cytosol] + H+ [cytosol] + Phosphate [cytosol] | several | - | CLOINNGCF_964246375_12020 or CLOINNGCF_964246375_14620 or CLOINNGCF_964246375_21665 or (CLOINNGCF_964246375_12020 and CLOINNGCF_964246375_21635 and CLOINNGCF_964246375_21640) | -
Sn-Glycerol 3-phosphate transport via ABC system | ATP [cytosol] + Glycerol 3-phosphate [extracellular space] + H2O [cytosol] → ADP [cytosol] + Glycerol 3-phosphate [cytosol] + H+ [cytosol] + Phosphate [cytosol] | several | 3.6.3.20 | CLOINNGCF_964246375_00285 | -
Gly-Cys ABC transporters | ATP [cytosol] + Gly-Cys [extracellular space] + H2O [cytosol] → ADP [cytosol] + Gly-Cys [cytosol] + Phosphate [cytosol] | several | - | - | -
Dipeptide transport via ABC system gly-gln | ATP [cytosol] + Gly-Gln [extracellular space] + H2O [cytosol] → ADP [cytosol] + Gly-Gln [cytosol] + H+ [cytosol] + Phosphate [cytosol] | several | - | - | -
Tripeptide transport | ATP [cytosol] + Glycine-glycine-glutamine tripeptide [extracellular space] + H2O [cytosol] → ADP [cytosol] + Glycine-glycine-glutamine tripeptide [cytosol] + H+ [cytosol] + Phosphate [cytosol] | several | - | - | -
Gly-Leu ABC transporters | ATP [cytosol] + Gly-Leu [extracellular space] + H2O [cytosol] → ADP [cytosol] + Gly-Leu [cytosol] + Phosphate [cytosol] | several | - | - | -
Dipeptide transport via ABC system gly-met | ATP [cytosol] + Gly-Met [extracellular space] + H2O [cytosol] → ADP [cytosol] + Gly-Met [cytosol] + H+ [cytosol] + Phosphate [cytosol] | several | - | - | -
Gly-Phe ABC transporters | ATP [cytosol] + Gly-Phe [extracellular space] + H2O [cytosol] → ADP [cytosol] + Gly-Phe [cytosol] + Phosphate [cytosol] | several | - | - | -
Gly-Try ABC transporters | ATP [cytosol] + Gly-Tyr [extracellular space] + H2O [cytosol] → ADP [cytosol] + Gly-Tyr [cytosol] + Phosphate [cytosol] | several | - | - | -
Glutathione transport | ATP [cytosol] + Reduced glutathione [extracellular space] + H2O [cytosol] → ADP [cytosol] + Reduced glutathione [cytosol] + H+ [cytosol] + Phosphate [cytosol] | several | - | CLOINNGCF_964246375_00845 or CLOINNGCF_964246375_10150 or CLOINNGCF_964246375_14500 | -
H2s transport (diffusion) | Hydrogen sulfide [cytosol] ⇌ Hydrogen sulfide [extracellular space] | several | - | none (spontaneous) | -
L-histidine transport via ABC system | ATP [cytosol] + H2O [cytosol] + L-Histidine [extracellular space] → ADP [cytosol] + H+ [cytosol] + L-Histidine [cytosol] + Phosphate [cytosol] | several | 3.6.3.21 | CLOINNGCF_964246375_09155 or CLOINNGCF_964246375_09160 or CLOINNGCF_964246375_19975 | -
Hydroquinone transport inout via proton symport | H+ [extracellular space] + Hydroquinone [extracellular space] ⇌ H+ [cytosol] + Hydroquinone [cytosol] | several | - | - | -
L-isoleucine transport via ABC system | ATP [cytosol] + H2O [cytosol] + L-Isoleucine [extracellular space] → ADP [cytosol] + H+ [cytosol] + L-Isoleucine [cytosol] + Phosphate [cytosol] | several | - | CLOINNGCF_964246375_09155 or CLOINNGCF_964246375_09160 or CLOINNGCF_964246375_19975 or (CLOINNGCF_964246375_18195 and CLOINNGCF_964246375_18200 and CLOINNGCF_964246375_18205 and CLOINNGCF_964246375_18210 and CLOINNGCF_964246375_18215) | -
L isoleucine reversible transport via proton symport | H+ [extracellular space] + L-Isoleucine [extracellular space] → H+ [cytosol] + L-Isoleucine [cytosol] | several | - | CLOINNGCF_964246375_05680 or CLOINNGCF_964246375_22235 or (CLOINNGCF_964246375_05680 and CLOINNGCF_964246375_05685) | -
Inositol transport in via ABC transport | ATP [cytosol] + H2O [cytosol] + Myo-Inositol [extracellular space] → ADP [cytosol] + H+ [cytosol] + Myo-Inositol [cytosol] + Phosphate [cytosol] | several | - | CLOINNGCF_964246375_05670 | -
Potassium ABC transporter | ATP [cytosol] + H2O [cytosol] + Potassium [extracellular space] → ADP [cytosol] + H+ [cytosol] + Potassium [cytosol] + Phosphate [cytosol] | several | 3.6.3.10, 3.6.3.12 | CLOINNGCF_964246375_08335 or (CLOINNGCF_964246375_08325 and CLOINNGCF_964246375_08330) | -
Potassium transport via uniport (facilitated diffusion) | Potassium [extracellular space] ⇌ Potassium [cytosol] | several | - | CLOINNGCF_964246375_08300 or CLOINNGCF_964246375_15115 or (CLOINNGCF_964246375_08305 and CLOINNGCF_964246375_08310) | -
L-leucine transport via ABC system | ATP [cytosol] + H2O [cytosol] + L-Leucine [extracellular space] → ADP [cytosol] + H+ [cytosol] + L-Leucine [cytosol] + Phosphate [cytosol] | several | - | CLOINNGCF_964246375_09155 or CLOINNGCF_964246375_09160 or CLOINNGCF_964246375_19975 or (CLOINNGCF_964246375_18195 and CLOINNGCF_964246375_18200 and CLOINNGCF_964246375_18205 and CLOINNGCF_964246375_18210 and CLOINNGCF_964246375_18215) | -
L leucine reversible transport via proton symport | H+ [extracellular space] + L-Leucine [extracellular space] → H+ [cytosol] + L-Leucine [cytosol] | several | - | CLOINNGCF_964246375_05680 or CLOINNGCF_964246375_22235 or (CLOINNGCF_964246375_05680 and CLOINNGCF_964246375_05685) | -
Tripeptide transport | ATP [cytosol] + H2O [cytosol] + Lysine-glutamine-glycine tripeptide [extracellular space] → ADP [cytosol] + H+ [cytosol] + Lysine-glutamine-glycine tripeptide [cytosol] + Phosphate [cytosol] | several | - | - | -
MALTHPabc | ATP [cytosol] + H2O [cytosol] + Maltoheptaose [extracellular space] → ADP [cytosol] + H+ [cytosol] + Maltoheptaose [cytosol] + Phosphate [cytosol] | several | - | CLOINNGCF_964246375_05670 | -
Maltohexaose transport via ABC system | ATP [cytosol] + H2O [cytosol] + Maltohexaose [extracellular space] → ADP [cytosol] + H+ [cytosol] + Maltohexaose [cytosol] + Phosphate [cytosol] | several | - | CLOINNGCF_964246375_05800 | -
Maltotriose transport via ABC system | ATP [cytosol] + H2O [cytosol] + Maltotriose [extracellular space] → ADP [cytosol] + H+ [cytosol] + Maltotriose [cytosol] + Phosphate [cytosol] | several | 3.6.3 | CLOINNGCF_964246375_05800 | -
Maltose transport via ABC system | ATP [cytosol] + H2O [cytosol] + Maltose [extracellular space] → ADP [cytosol] + H+ [cytosol] + Maltose [cytosol] + Phosphate [cytosol] | several | 3.6.3.19 | CLOINNGCF_964246375_05670 or CLOINNGCF_964246375_05785 or CLOINNGCF_964246375_05800 or (CLOINNGCF_964246375_00285 and CLOINNGCF_964246375_06065 and CLOINNGCF_964246375_06070) | -
Maltose transport via PEP:Pyr PTS | Maltose [extracellular space] + Phosphoenolpyruvate [cytosol] → Maltose 6'-phosphate [cytosol] + Pyruvate [cytosol] | several | - | (CLOINNGCF_964246375_07630 and CLOINNGCF_964246375_10740) or (CLOINNGCF_964246375_00870 and CLOINNGCF_964246375_04480 and CLOINNGCF_964246375_18665) or (CLOINNGCF_964246375_00870 and CLOINNGCF_964246375_10175 and CLOINNGCF_964246375_11710 and CLOINNGCF_964246375_18665) | -
Malate HNa lactate antiporter | 2 H+ [extracellular space] + L-Lactate [cytosol] + L-Malate [extracellular space] + Sodium [cytosol] → 2 H+ [cytosol] + L-Lactate [extracellular space] + L-Malate [cytosol] + Sodium [extracellular space] | several | - | CLOINNGCF_964246375_12355 | -
Na+/malate symporter | L-Malate [extracellular space] + Sodium [extracellular space] → L-Malate [periplasm] + Sodium [periplasm] | several | - | - | -
D-mannose transport via PEP:Pyr PTS | D-Mannose [extracellular space] + Phosphoenolpyruvate [cytosol] → D-Mannose 6-phosphate [cytosol] + Pyruvate [cytosol] | several | - | (CLOINNGCF_964246375_00195 and CLOINNGCF_964246375_11730) or (CLOINNGCF_964246375_04625 and CLOINNGCF_964246375_09230) or (CLOINNGCF_964246375_11730 and CLOINNGCF_964246375_11925) or (CLOINNGCF_964246375_00870 and CLOINNGCF_964246375_10185 and CLOINNGCF_964246375_18665) or (CLOINNGCF_964246375_00870 and CLOINNGCF_964246375_10190 and CLOINNGCF_964246375_18665) or (CLOINNGCF_964246375_00870 and CLOINNGCF_964246375_10195 and CLOINNGCF_964246375_18665) or (CLOINNGCF_964246375_00870 and CLOINNGCF_964246375_16635 and CLOINNGCF_964246375_18665) or (CLOINNGCF_964246375_08680 and CLOINNGCF_964246375_11375 and CLOINNGCF_964246375_11380) or (CLOINNGCF_964246375_00200 and CLOINNGCF_964246375_00870 and CLOINNGCF_964246375_11710 and CLOINNGCF_964246375_18665) or (CLOINNGCF_964246375_05580 and CLOINNGCF_964246375_07710 and CLOINNGCF_964246375_13825 and CLOINNGCF_964246375_16965) or (CLOINNGCF_964246375_10075 and CLOINNGCF_964246375_10080 and CLOINNGCF_964246375_10085 and CLOINNGCF_964246375_10095) or (CLOINNGCF_964246375_12270 and CLOINNGCF_964246375_16865 and CLOINNGCF_964246375_18860 and CLOINNGCF_964246375_21445) | -
L-Methionine S-oxide transport via ABC system | ATP [cytosol] + H2O [cytosol] + L-Methionine Sulfoxide [extracellular space] → ADP [cytosol] + H+ [cytosol] + L-Methionine Sulfoxide [cytosol] + Phosphate [cytosol] | several | - | CLOINNGCF_964246375_08790 | -
L-Methionine R-oxide transport via ABC system | ATP [cytosol] + H2O [cytosol] + L-methionine-R-sulfoxide [extracellular space] → ADP [cytosol] + H+ [cytosol] + L-methionine-R-sulfoxide [cytosol] + Phosphate [cytosol] | several | - | CLOINNGCF_964246375_08790 | -
L methionine S oxide transport via ABC system | ATP [cytosol] + H2O [cytosol] + L Methionine S oxide [extracellular space] → ADP [cytosol] + H+ [cytosol] + L Methionine S oxide [cytosol] + Phosphate [cytosol] | several | - | CLOINNGCF_964246375_08780 or CLOINNGCF_964246375_19975 | -
L-methionine transport via ABC system | ATP [cytosol] + H2O [cytosol] + L-Methionine [extracellular space] → ADP [cytosol] + H+ [cytosol] + L-Methionine [cytosol] + Phosphate [cytosol] | several | - | CLOINNGCF_964246375_08780 or CLOINNGCF_964246375_09155 or CLOINNGCF_964246375_09160 or CLOINNGCF_964246375_19975 or CLOINNGCF_964246375_21185 or (CLOINNGCF_964246375_08780 and CLOINNGCF_964246375_08785) or (CLOINNGCF_964246375_08790 and CLOINNGCF_964246375_21185) | -
Magnesium transport in/out via permease (no H+) | Magnesium [cytosol] ⇌ Magnesium [extracellular space] | several | - | CLOINNGCF_964246375_01300 or CLOINNGCF_964246375_08390 or CLOINNGCF_964246375_14220 or CLOINNGCF_964246375_14385 or CLOINNGCF_964246375_19750 | -
Mannitol transport via PEP:Pyr PTS | D-Mannitol [extracellular space] + Phosphoenolpyruvate [cytosol] → D-Mannitol 1-phosphate [cytosol] + Pyruvate [cytosol] | several | - | CLOINNGCF_964246375_05425 or (CLOINNGCF_964246375_00870 and CLOINNGCF_964246375_18665) or (CLOINNGCF_964246375_00870 and CLOINNGCF_964246375_05425 and CLOINNGCF_964246375_18665) or (CLOINNGCF_964246375_00870 and CLOINNGCF_964246375_05430 and CLOINNGCF_964246375_18665) | -
Manganese transport via ABC system | ATP [cytosol] + H2O [cytosol] + Manganese [extracellular space] → ADP [cytosol] + H+ [cytosol] + Manganese [cytosol] + Phosphate [cytosol] | several | 3.6.3.35 | CLOINNGCF_964246375_01915 or CLOINNGCF_964246375_03930 or CLOINNGCF_964246375_18535 | -
Methanesulfonate transport via ABC system | ATP [cytosol] + H2O [cytosol] + Methanesulfonate [extracellular space] → ADP [cytosol] + H+ [cytosol] + Methanesulfonate [cytosol] + Phosphate [cytosol] | several | - | CLOINNGCF_964246375_09985 | -
Sodium proton antiporter (H:NA is 2) | 2 H+ [extracellular space] + Sodium [cytosol] → 2 H+ [cytosol] + Sodium [extracellular space] | several | - | CLOINNGCF_964246375_20455 | -
Phosphate transport via ABC system | ATP [cytosol] + H2O [cytosol] + Phosphate [extracellular space] → ADP [cytosol] + H+ [cytosol] + 2 Phosphate [cytosol] | several | 3.6.3.27 | CLOINNGCF_964246375_00695 or CLOINNGCF_964246375_03690 or CLOINNGCF_964246375_03695 or CLOINNGCF_964246375_03700 or CLOINNGCF_964246375_17065 or (CLOINNGCF_964246375_03690 and CLOINNGCF_964246375_03705) | -
Tripeptide Opp3 transport | ATP [cytosol] + H2O [cytosol] + Proline-histidine-glutamine tripeptide [extracellular space] → ADP [cytosol] + H+ [cytosol] + Phosphate [cytosol] + Proline-histidine-glutamine tripeptide [cytosol] | several | - | CLOINNGCF_964246375_18235 | -
L-proline transport via ABC system | ATP [cytosol] + H2O [cytosol] + L-Proline [extracellular space] → ADP [cytosol] + H+ [cytosol] + Phosphate [cytosol] + L-Proline [cytosol] | several | - | CLOINNGCF_964246375_09155 or CLOINNGCF_964246375_09160 or CLOINNGCF_964246375_12020 or CLOINNGCF_964246375_19975 or (CLOINNGCF_964246375_10695 and CLOINNGCF_964246375_12015) | -
Putrescine transport via ABC system | ATP [cytosol] + H2O [cytosol] + Putrescine [extracellular space] → ADP [cytosol] + H+ [cytosol] + Phosphate [cytosol] + Putrescine [cytosol] | several | 3.6.3.31 | CLOINNGCF_964246375_12425 or CLOINNGCF_964246375_15175 or (CLOINNGCF_964246375_10425 and CLOINNGCF_964246375_22245) or (CLOINNGCF_964246375_12425 and CLOINNGCF_964246375_22245) or (CLOINNGCF_964246375_22245 and CLOINNGCF_964246375_22250 and CLOINNGCF_964246375_22255) | -
Raffinose transport in via proton symport | H+ [extracellular space] + Raffinose [extracellular space] → H+ [cytosol] + Raffinose [cytosol] | several | - | - | -
Riboflavin transport in via proton symport | H+ [extracellular space] + Riboflavin C17H20N4O6 [extracellular space] → H+ [cytosol] + Riboflavin C17H20N4O6 [cytosol] | several | - | CLOINNGCF_964246375_22100 or (CLOINNGCF_964246375_12460 and CLOINNGCF_964246375_12465 and CLOINNGCF_964246375_12470) | -
Salicin transport via PEP:Pyr PTS | Phosphoenolpyruvate [cytosol] + Salicin [extracellular space] → Pyruvate [cytosol] + Salicin 6-phosphate [cytosol] | several | - | CLOINNGCF_964246375_10740 or (CLOINNGCF_964246375_00870 and CLOINNGCF_964246375_18665) or (CLOINNGCF_964246375_00870 and CLOINNGCF_964246375_12490 and CLOINNGCF_964246375_18665) | -
Tripeptide transport | ATP [cytosol] + H2O [cytosol] + Serine-glutamine-glycine tripeptide [extracellular space] → ADP [cytosol] + H+ [cytosol] + Phosphate [cytosol] + Serine-glutamine-glycine tripeptide [cytosol] | several | - | CLOINNGCF_964246375_18235 | -
Siderophore Mediated Iron Acquisition: Staphyloferrin B transport via ABC | ATP [cytosol] + H2O [cytosol] + Iron bound extracellular staphyloferrin A [extracellular space] → ADP [cytosol] + Fe2+ [cytosol] + H+ [cytosol] + Phosphate [cytosol] + Staphyloferrin A [cytosol] | several | - | CLOINNGCF_964246375_03085 | -
Siderophore Mediated Iron Acquisition: Staphyloferrin A export | ATP [cytosol] + H2O [cytosol] + Staphyloferrin A [cytosol] → ADP [cytosol] + H+ [cytosol] + Phosphate [cytosol] + Staphyloferrin A [extracellular space] | several | - | CLOINNGCF_964246375_03085 | -
STFRNAt | Staphyloferrin A [cytosol] → Staphyloferrin A [extracellular space] | several | - | CLOINNGCF_964246375_22065 | -
Sulfate transport in via proton symport | H+ [extracellular space] + Sulfate [extracellular space] → H+ [cytosol] + Sulfate [cytosol] | several | - | CLOINNGCF_964246375_08285 | -
Spermidine transport via ABC system | ATP [cytosol] + H2O [cytosol] + Spermidine [extracellular space] → ADP [cytosol] + H+ [cytosol] + Phosphate [cytosol] + Spermidine [cytosol] | several | 3.6.3.31 | CLOINNGCF_964246375_15175 or CLOINNGCF_964246375_22245 or CLOINNGCF_964246375_22255 or (CLOINNGCF_964246375_10425 and CLOINNGCF_964246375_22245) or (CLOINNGCF_964246375_12425 and CLOINNGCF_964246375_22245) | -
Sucrose transport via PEP:Pyr PTS | Phosphoenolpyruvate [cytosol] + Sucrose [extracellular space] → Pyruvate [cytosol] + Sucrose 6-phosphate [cytosol] | several | - | (CLOINNGCF_964246375_00870 and CLOINNGCF_964246375_18665) or (CLOINNGCF_964246375_00870 and CLOINNGCF_964246375_05535 and CLOINNGCF_964246375_18665) | -
Sulfoacetate transport via ABC system | ATP [cytosol] + H2O [cytosol] + Sulfoacetate [extracellular space] → ADP [cytosol] + H+ [cytosol] + Phosphate [cytosol] + Sulfoacetate [cytosol] | several | - | CLOINNGCF_964246375_09985 | -
Sulfate transport via ABC system | ATP [cytosol] + H2O [cytosol] + Sulfate [extracellular space] → ADP [cytosol] + H+ [cytosol] + Phosphate [cytosol] + Sulfate [cytosol] | several | 3.6.3.25 | CLOINNGCF_964246375_12425 or CLOINNGCF_964246375_13885 or CLOINNGCF_964246375_15175 | -
Sulfur diffusion | Sulfur [extracellular space] ⇌ Sulfur [cytosol] | several | - | none (spontaneous) | -
Trehalose transport via PEP:Pyr PTS | Phosphoenolpyruvate [cytosol] + Trehalose [extracellular space] → Pyruvate [cytosol] + Alpha,alpha'-Trehalose 6-phosphate [cytosol] | several | 2.7.1.69 | CLOINNGCF_964246375_00870 and CLOINNGCF_964246375_18665 | -
Uracil transport in via proton symport | H+ [extracellular space] + Uracil [extracellular space] → H+ [cytosol] + Uracil [cytosol] | several | - | CLOINNGCF_964246375_07945 | -
L-valine transport via ABC system | ATP [cytosol] + H2O [cytosol] + L-Valine [extracellular space] → ADP [cytosol] + H+ [cytosol] + Phosphate [cytosol] + L-Valine [cytosol] | several | - | CLOINNGCF_964246375_09155 or CLOINNGCF_964246375_09160 or CLOINNGCF_964246375_19975 or (CLOINNGCF_964246375_18195 and CLOINNGCF_964246375_18200 and CLOINNGCF_964246375_18205 and CLOINNGCF_964246375_18210 and CLOINNGCF_964246375_18215) | -
L valine reversible transport via proton symport | H+ [extracellular space] + L-Valine [extracellular space] → H+ [cytosol] + L-Valine [cytosol] | several | - | CLOINNGCF_964246375_05680 or CLOINNGCF_964246375_22235 or (CLOINNGCF_964246375_05680 and CLOINNGCF_964246375_05685) | -
Xanthine transport in via proton symport | H+ [extracellular space] + Xanthine [extracellular space] → H+ [cytosol] + Xanthine [cytosol] | several | - | CLOINNGCF_964246375_03950 | -
D-xylose transport via ABC system | ATP [cytosol] + H2O [cytosol] + D-Xylose [extracellular space] → ADP [cytosol] + H+ [cytosol] + Phosphate [cytosol] + D-Xylose [cytosol] | several | - | (CLOINNGCF_964246375_02700 and CLOINNGCF_964246375_02710) or (CLOINNGCF_964246375_00850 and CLOINNGCF_964246375_00855 and CLOINNGCF_964246375_00860) | -
D-xylose transport in via proton symport | H+ [extracellular space] + D-Xylose [extracellular space] → H+ [cytosol] + D-Xylose [cytosol] | several | - | CLOINNGCF_964246375_05780 | -
Zinc transport via ABC system | ATP [cytosol] + H2O [cytosol] + Zinc [extracellular space] → ADP [cytosol] + H+ [cytosol] + Phosphate [cytosol] + Zinc [cytosol] | several | 3.6.3.5 | CLOINNGCF_964246375_00810 or CLOINNGCF_964246375_00930 or CLOINNGCF_964246375_01335 or CLOINNGCF_964246375_05390 or CLOINNGCF_964246375_14790 or (CLOINNGCF_964246375_00840 and CLOINNGCF_964246375_01920) or (CLOINNGCF_964246375_06730 and CLOINNGCF_964246375_14790) | -
Facilitated diffusion | Folate [extracellular space] → Folate [cytosol] | several | - | CLOINNGCF_964246375_12460 and CLOINNGCF_964246375_12465 and CLOINNGCF_964246375_12470 | -
Acetoin transport via ABC system | R Acetoin [extracellular space] + ATP [cytosol] + H2O [cytosol] → R Acetoin [cytosol] + ADP [cytosol] + H+ [cytosol] + Phosphate [cytosol] | several | - | CLOINNGCF_964246375_01970 or (CLOINNGCF_964246375_01975 and CLOINNGCF_964246375_04445 and CLOINNGCF_964246375_06905) | -
Acetoin efflux  via ABC system | R Acetoin [cytosol] + ATP [cytosol] + H2O [cytosol] → R Acetoin [extracellular space] + ADP [cytosol] + H+ [cytosol] + Phosphate [cytosol] | several | - | CLOINNGCF_964246375_01975 and CLOINNGCF_964246375_04445 and CLOINNGCF_964246375_06905 | -
Choline transport via ABC system | ATP [cytosol] + Choline [extracellular space] + H2O [cytosol] → ADP [cytosol] + Choline [cytosol] + H+ [cytosol] + Phosphate [cytosol] | several | - | CLOINNGCF_964246375_12020 or CLOINNGCF_964246375_14620 or CLOINNGCF_964246375_21665 or (CLOINNGCF_964246375_12020 and CLOINNGCF_964246375_21635 and CLOINNGCF_964246375_21640) | -
T00114b | ATP [cytosol] + Choline [cytosol] + H2O [cytosol] → ADP [cytosol] + Choline [extracellular space] + H+ [cytosol] + Phosphate [cytosol] | several | - | - | -
Cobalt (Co+2) transport via diffusion (extracellular to cytoplasm) | Co2+ [cytosol] ⇌ Co2+ [extracellular space] | several | - | CLOINNGCF_964246375_01300 or CLOINNGCF_964246375_08390 or CLOINNGCF_964246375_19750 | -
Cobalt transport via ABC system | ATP [cytosol] + Co2+ [extracellular space] + H2O [cytosol] → ADP [cytosol] + Co2+ [cytosol] + H+ [cytosol] + Phosphate [cytosol] | several | - | CLOINNGCF_964246375_06220 or (CLOINNGCF_964246375_00840 and CLOINNGCF_964246375_01920) or (CLOINNGCF_964246375_12460 and CLOINNGCF_964246375_12465 and CLOINNGCF_964246375_12470) | -
Copper transport via ABC system | ATP [cytosol] + Copper [extracellular space] + H2O [cytosol] → ADP [cytosol] + Copper [cytosol] + H+ [cytosol] + Phosphate [cytosol] | several | 3.6.3.4 | CLOINNGCF_964246375_05925 or CLOINNGCF_964246375_10230 | -
Copper export via ATPase | ATP [cytosol] + Copper [cytosol] + H2O [cytosol] → ADP [cytosol] + Copper [extracellular space] + H+ [cytosol] + Phosphate [cytosol] | several | 3.6.3.4 | CLOINNGCF_964246375_10230 or CLOINNGCF_964246375_15245 | -
D-methionine transport via ABC system | ATP [cytosol] + H2O [cytosol] + D-Methionine [extracellular space] → ADP [cytosol] + H+ [cytosol] + D-Methionine [cytosol] + Phosphate [cytosol] | several | - | CLOINNGCF_964246375_08780 or CLOINNGCF_964246375_19975 or CLOINNGCF_964246375_21185 or (CLOINNGCF_964246375_08780 and CLOINNGCF_964246375_08785) or (CLOINNGCF_964246375_08790 and CLOINNGCF_964246375_18720) or (CLOINNGCF_964246375_08790 and CLOINNGCF_964246375_18735) | -
Methionine antiporter | H+ [extracellular space] + D-Methionine [cytosol] → H+ [cytosol] + D-Methionine [extracellular space] | several | - | CLOINNGCF_964246375_18780 | -
Nickel transport via ABC system | ATP [cytosol] + H2O [cytosol] + Nickel [extracellular space] → ADP [cytosol] + H+ [cytosol] + Nickel [cytosol] + Phosphate [cytosol] | several | 3.6.3.24 | CLOINNGCF_964246375_00930 or CLOINNGCF_964246375_05390 or CLOINNGCF_964246375_18735 or (CLOINNGCF_964246375_00840 and CLOINNGCF_964246375_01920) | -
Nickel transport in/out via permease(noH+) | Nickel [cytosol] ⇌ Nickel [extracellular space] | several | - | CLOINNGCF_964246375_08390 | -
D-ribose transport via ABC system | ATP [cytosol] + H2O [cytosol] + D-Ribose [extracellular space] → ADP [cytosol] + H+ [cytosol] + Phosphate [cytosol] + D-Ribose [cytosol] | several | 3.6.3.17 | CLOINNGCF_964246375_02700 or CLOINNGCF_964246375_02705 or CLOINNGCF_964246375_05670 or CLOINNGCF_964246375_06730 or (CLOINNGCF_964246375_00270 and CLOINNGCF_964246375_02700) or (CLOINNGCF_964246375_00270 and CLOINNGCF_964246375_02700 and CLOINNGCF_964246375_02710) or (CLOINNGCF_964246375_00285 and CLOINNGCF_964246375_06065 and CLOINNGCF_964246375_06070) | -
D ribose transport out via ABC system | ATP [cytosol] + H2O [cytosol] + D-Ribose [cytosol] → ADP [cytosol] + H+ [cytosol] + Phosphate [cytosol] + D-Ribose [extracellular space] | several | - | CLOINNGCF_964246375_00270 and CLOINNGCF_964246375_02700 | -
Boundary reactions, extracellular space, both ways: 4-Hydroxy-benzyl alcohol; L Arabinitol.

Genes: CLOINNGCF_964246375_05535, CLOINNGCF_964246375_00870, CLOINNGCF_964246375_18665, CLOINNGCF_964246375_11710, CLOINNGCF_964246375_01970, CLOINNGCF_964246375_01975, CLOINNGCF_964246375_04445, CLOINNGCF_964246375_06905, CLOINNGCF_964246375_09155, CLOINNGCF_964246375_09160, CLOINNGCF_964246375_19975, CLOINNGCF_964246375_18195, CLOINNGCF_964246375_18200, CLOINNGCF_964246375_18205, CLOINNGCF_964246375_18210, CLOINNGCF_964246375_18215, CLOINNGCF_964246375_10740, CLOINNGCF_964246375_12490, CLOINNGCF_964246375_06065, CLOINNGCF_964246375_06070, CLOINNGCF_964246375_05780, CLOINNGCF_964246375_04650, CLOINNGCF_964246375_04655, CLOINNGCF_964246375_10150, CLOINNGCF_964246375_19980, CLOINNGCF_964246375_09195, CLOINNGCF_964246375_12460, CLOINNGCF_964246375_12465, CLOINNGCF_964246375_12470, CLOINNGCF_964246375_07940, CLOINNGCF_964246375_01335, CLOINNGCF_964246375_12020, CLOINNGCF_964246375_14620, CLOINNGCF_964246375_21665, CLOINNGCF_964246375_21635, CLOINNGCF_964246375_21640, CLOINNGCF_964246375_01300, CLOINNGCF_964246375_08390, CLOINNGCF_964246375_19750, CLOINNGCF_964246375_06220, CLOINNGCF_964246375_00840, CLOINNGCF_964246375_01920, CLOINNGCF_964246375_14500, CLOINNGCF_964246375_05925, CLOINNGCF_964246375_10230, CLOINNGCF_964246375_15245, CLOINNGCF_964246375_01315, CLOINNGCF_964246375_09005, CLOINNGCF_964246375_18225, CLOINNGCF_964246375_18230, CLOINNGCF_964246375_18235, CLOINNGCF_964246375_18300, CLOINNGCF_964246375_03085, CLOINNGCF_964246375_06620, CLOINNGCF_964246375_08730, CLOINNGCF_964246375_10205, CLOINNGCF_964246375_08725, CLOINNGCF_964246375_03930, CLOINNGCF_964246375_03935, CLOINNGCF_964246375_03940, CLOINNGCF_964246375_12425, CLOINNGCF_964246375_07245, CLOINNGCF_964246375_14080, CLOINNGCF_964246375_00195, CLOINNGCF_964246375_00200, CLOINNGCF_964246375_04625, CLOINNGCF_964246375_09230, CLOINNGCF_964246375_11555, CLOINNGCF_964246375_11560, CLOINNGCF_964246375_11730, CLOINNGCF_964246375_11735, CLOINNGCF_964246375_07250, CLOINNGCF_964246375_10185, CLOINNGCF_964246375_10190, CLOINNGCF_964246375_10195, CLOINNGCF_964246375_19210, CLOINNGCF_964246375_08680, CLOINNGCF_964246375_11375, CLOINNGCF_964246375_11380, CLOINNGCF_964246375_05580, CLOINNGCF_964246375_07710, CLOINNGCF_964246375_13825, CLOINNGCF_964246375_16965, CLOINNGCF_964246375_10075, CLOINNGCF_964246375_10080, CLOINNGCF_964246375_10085, CLOINNGCF_964246375_10095, CLOINNGCF_964246375_12270, CLOINNGCF_964246375_16865, CLOINNGCF_964246375_18860, CLOINNGCF_964246375_21445, CLOINNGCF_964246375_12160, CLOINNGCF_964246375_12170, CLOINNGCF_964246375_16970, CLOINNGCF_964246375_00375, CLOINNGCF_964246375_00385, CLOINNGCF_964246375_19020, CLOINNGCF_964246375_04840, CLOINNGCF_964246375_19015, CLOINNGCF_964246375_04420, CLOINNGCF_964246375_11445, CLOINNGCF_964246375_05670, CLOINNGCF_964246375_00285, CLOINNGCF_964246375_05525, CLOINNGCF_964246375_10115, CLOINNGCF_964246375_14440, CLOINNGCF_964246375_07630, CLOINNGCF_964246375_10175, CLOINNGCF_964246375_12450, CLOINNGCF_964246375_00845, CLOINNGCF_964246375_05680, CLOINNGCF_964246375_22235, CLOINNGCF_964246375_05685, CLOINNGCF_964246375_08335, CLOINNGCF_964246375_08325, CLOINNGCF_964246375_08330, CLOINNGCF_964246375_08300, CLOINNGCF_964246375_15115, CLOINNGCF_964246375_08305, CLOINNGCF_964246375_08310, CLOINNGCF_964246375_05800, CLOINNGCF_964246375_05785, CLOINNGCF_964246375_04480, CLOINNGCF_964246375_12355, CLOINNGCF_964246375_11925, CLOINNGCF_964246375_16635, CLOINNGCF_964246375_08780, CLOINNGCF_964246375_21185, CLOINNGCF_964246375_08785, CLOINNGCF_964246375_08790, CLOINNGCF_964246375_18720, CLOINNGCF_964246375_18735, CLOINNGCF_964246375_18780, CLOINNGCF_964246375_14220, CLOINNGCF_964246375_14385, CLOINNGCF_964246375_05425, CLOINNGCF_964246375_05430, CLOINNGCF_964246375_01915, CLOINNGCF_964246375_18535, CLOINNGCF_964246375_09985, CLOINNGCF_964246375_20455, CLOINNGCF_964246375_00930, CLOINNGCF_964246375_05390, CLOINNGCF_964246375_00695, CLOINNGCF_964246375_03690, CLOINNGCF_964246375_03695, CLOINNGCF_964246375_03700, CLOINNGCF_964246375_17065, CLOINNGCF_964246375_03705, CLOINNGCF_964246375_10695, CLOINNGCF_964246375_12015, CLOINNGCF_964246375_15175, CLOINNGCF_964246375_10425, CLOINNGCF_964246375_22245, CLOINNGCF_964246375_22250, CLOINNGCF_964246375_22255, CLOINNGCF_964246375_22100, CLOINNGCF_964246375_02700, CLOINNGCF_964246375_02705, CLOINNGCF_964246375_06730, CLOINNGCF_964246375_00270, CLOINNGCF_964246375_02710, CLOINNGCF_964246375_08285, CLOINNGCF_964246375_22065, CLOINNGCF_964246375_13885, CLOINNGCF_964246375_07945, CLOINNGCF_964246375_03950, CLOINNGCF_964246375_00850, CLOINNGCF_964246375_00855, CLOINNGCF_964246375_00860, CLOINNGCF_964246375_00810, CLOINNGCF_964246375_14790

Subsystem: Transport